Generated from BioCyc Pathway/Genome Database (bernardnguyen/RetSynth), a genome-scale metabolic model of an organism or community that the file does not name: subsystems with one or two reactions (part 2 of 16)

ponciretin biosynthesis
- (2S)-naringenin + S-adenosyl-L-methionine => 2 H+ + ponciretin + S-adenosyl-L-homocysteine in the CCO-CYTOSOL. S-adenosyl-L-methionine:5,7,4'-trihydroxyflavone 4'-O-methyltransferase (EC 2.1.1.231), no gene assigned.

PWY-7700, PWY-5183, PWY-5181
- 4-methylphenol + H2O + an oxidized electron acceptor => 4-hydroxybenzyl alcohol + a reduced electron acceptor in the CCO-CYTOSOL. RXN-16204, encoded by (G-44168 and G-44167) or ().
- 4-hydroxybenzyl alcohol + an oxidized electron acceptor => 4-hydroxybenzaldehyde + a reduced electron acceptor in the CCO-CYTOSOL. RXN-16205, encoded by (G-44168 and G-44167) or ().

TRPIAACAT-PWY, PWY-5081
- H+ + (indol-3-yl)pyruvate => CO2 + indole acetaldehyde in the CCO-CYTOSOL. 4.1.1.74-RXN, encoded by (YLR044C) or (YLR134W) or (YGR087C) or (YDR380W) or () or (G-5982) or (G-5861).

ectoine biosynthesis
- L-2,4-diaminobutanoate + acetyl-CoA <=> H+ + N-acetyl-L-2,4-diaminobutanoate + coenzyme A in the CCO-CYTOSOL. L-2,4-diaminobutyrate acetyltransferase (EC 2.3.1.178), encoded by G-131.
- N-acetyl-L-2,4-diaminobutanoate <=> ectoine + H2O in the CCO-CYTOSOL. Ectoine hydro-lyase (EC 4.2.1.108), encoded by G-132.

PWY-6754, PWY-7270, PWY-7528, PWY0-1391
- S-methyl-5'-thioadenosine + H2O => S-methyl-5-thio-D-ribose + adenine in the CCO-CYTOSOL. Methylthioadenosine methylthioribohydrolase (EC 3.2.2.16), encoded by (b0159) or (HP0089) or (Cj0117) or (G-11133) or () or (G-825) or (G-824).

PWY-7130, GALACTCAT-PWY
- 2-dehydro-3-deoxy-D-galactonate + ATP => H+ + 2-dehydro-3-deoxy-D-galactonate 6-phosphate + ADP in the CCO-CYTOSOL. ATP:2-dehydro-3-deoxy-galactonokinase (EC 2.7.1.58, 2.7.1.178), encoded by (b3693) or (SSO3195) or (G-15414).
- 2-dehydro-3-deoxy-D-galactonate 6-phosphate <=> D-glyceraldehyde 3-phosphate + pyruvate in the CCO-CYTOSOL. 2-Dehydro-3-deoxy-D-galactonate-6-phosphate (EC 4.1.2.21, 4.1.2.55), encoded by (b4477) or (G-15415).

D-carnitine degradation I
- D-carnitine + NAD+ <=> 3-dehydrocarnitine + NADH + H+ in the CCO-CYTOSOL. 1.1.1.254-RXN, no gene assigned.

PWY0-1182, PWY-6981, PWY0-1466
- alpha,alpha-trehalose + H2O => beta-D-glucopyranose + alpha-D-glucopyranose in the CCO-PERI-BAC. TREHALA-RXN[CCO-PERI-BAC]-TREHALOSE/WATER//GLC/ALPHA-GLUCOSE.49. (EC 3.2.1.28), encoded by b1197.
- alpha,alpha-trehalose + H2O => beta-D-glucopyranose + alpha-D-glucopyranose in the CCO-CYTOSOL. TREHALA-RXN[CCO-CYTOSOL]-TREHALOSE/WATER//GLC/ALPHA-GLUCOSE.48. (EC 3.2.1.28), encoded by (G-14907) or (YPR026W) or (YDR001C) or (YBR001C) or (b3519).

PWY-7523, PWY-5742, ARGDEG-IV-PWY, ARGDEG-V-PWY
- H2O + 4-guanidinobutanoate => urea + 4-aminobutanoate in the CCO-CYTOSOL. 4-Guanidinobutanoate amidinohydrolase (EC 3.5.3.7), encoded by (G-27206) or () or (G-9016) or () or (G-9013) or (G-9012).

dimorphecolate biosynthesis
- a [glycerolipid]-oleate + oxygen + 2 a ferrocytochrome b5 + 2 H+ => a [glycerolipid]-(9Z,12E)-octadecadienoate + 2 H2O + 2 a ferricytochrome b5 in the CCO-CYTOSOL. RXN-8392 (EC 1.14.19.34), encoded by (G-9687) or (G-9662).
- a [glycerolipid]-(9Z,12E)-octadecadienoate + oxygen + a reduced electron acceptor => a [glycerolipid]-dimorphecolate + H2O + an oxidized electron acceptor in the CCO-CYTOSOL. RXN-8393 (EC 1.14.99.-), encoded by G-9663.

PWY-5349, PWY-7398
- trans-caffeoyl-CoA + 2-oxoglutarate + oxygen => 2,4,6-trihydroxycinnamoyl-CoA + succinate + CO2 in the CCO-CYTOSOL. RXN-16762 (EC 1.14.11.-), encoded by IbF6H2-1-1.
- 2,4,6-trihydroxycinnamoyl-CoA => esculetin + coenzyme A in the CCO-CYTOSOL. RXN-16763, no gene assigned.

KETOGLUCONMET-PWY, PWY-7165
- 2-keto-D-gluconate + NADP+ <=> H+ + NADPH + 2,5-didehydro-D-gluconate in the CCO-CYTOSOL. 1.1.1.274-RXN, no gene assigned.
- 2,5-didehydro-D-gluconate + NADPH + H+ => 2-keto-L-gulonate + NADP+ in the CCO-CYTOSOL. 2-dehydro-L-idonate:NADP+ 5-oxidoreductase (EC 1.1.1.346), encoded by (b3012) or (b0207) or (G-15488).

PWY66-201, PWY-6993
- pseudooxynicotine + oxygen + H2O => 4-oxo-4-(pyridin-3-yl)butanal + methylamine + hydrogen peroxide in the CCO-CYTOSOL. 4-(methylamino)-1-(pyridin-3-yl)butan-1-one:oxygen oxidoreductase (methylamine releasing) (EC 1.4.3.24), encoded by (PPS_0381) or (G-14952).
- 4-oxo-4-(pyridin-3-yl)butanal + H2O + NADP+ => 4-oxo-4-(3-pyridyl)-butanoate + NADPH + 2 H+ in the CCO-CYTOSOL. 3-succinoylsemialdehyde-pyridine dehydrogenase (EC 1.2.1.83), encoded by (PPS_0381) or (G-14953).

1,2-dichlorobenzene degradation
- 1,2-dichlorobenzene + oxygen + NADH + H+ => 1,2-dichlorobenzene dihydrodiol + NAD+ in the CCO-CYTOSOL. RXN-9878 (EC 1.14.12.-), encoded by (G-10995 and G-10994 and G-10996 and G-10997) or (G-10977 and G-10976 and G-10978 and G-10979).
- 1,2-dichlorobenzene dihydrodiol + NAD+ => 4,5-dichlorobenzene-1,2-diol + NADH + H+ in the CCO-CYTOSOL. RXN-9879, encoded by (G-10993) or (G-10987).

salicylate biosynthesis III
- H+ + benzoyl-CoA + oxygen + NADPH => salicyloyl-CoA + H2O + NADP+ in the CCO-CYTOSOL. RXN-2008, no gene assigned.
- salicyloyl-CoA + H2O => H+ + salicylate + coenzyme A in the CCO-CYTOSOL. RXN-2009 (EC 3.1.2.-), no gene assigned.

CALVIN-PWY, PHOTOALL-PWY, PWY-6886, PWY-7218, PWY-7124, PWY-5723, NONOXIPENT-PWY, PENTOSE-P-PWY, PWY-6901, P185-PWY, PWY-1861, P21-PWY
- D-erythrose 4-phosphate + D-xylulose 5-phosphate <=> beta-D-fructofuranose 6-phosphate + D-glyceraldehyde 3-phosphate in the CCO-CYTOSOL. 2TRANSKETO-RXN (EC 2.2.1.1), encoded by (b2935) or (b2465) or (G-165) or (G-404).

sulfur reduction I
- S0 + H2 => hydrogen sulfide in the CCO-CYTOSOL. H2SOXIREDPYRO-RXN (EC 1.12.98.4), encoded by (G-9653 and G-9654 and G-9655) or ().

PWY-6559, PWY-6565
- L-aspartate-semialdehyde + putrescine + NADPH + H+ => carboxyspermidine + H2O + NADP+ in the CCO-CYTOSOL. carboxyspermidine dehydrogenase (EC 1.5.1.43), encoded by (G-15130) or () or (G-12133).
- carboxyspermidine + H+ => spermidine + CO2 in the CCO-CYTOSOL. carboxyspermidine carboxy-lyase (spermidine-forming) (EC 4.1.1.-), encoded by (G-15129) or (G-12136) or (G-10629).

PWY-6275, PWY-5425, PWY-5424
- (2E,6E)-farnesyl diphosphate => (-)-beta-caryophyllene + diphosphate in the CCO-CYTOSOL. (2E,6E)-Farnesyl-diphosphate diphosphate-lyase (EC 4.2.3.57), encoded by (G-12439) or (G-11370) or (G-11369) or (G-11366) or (G-11365) or (G-11364) or (G-11363) or (G-11335) or (AG4) or (AT5G23960).

PWY-7400, PWY-5154, ARGSYNBSUB-PWY, ARGSYN-PWY, ARG+POLYAMINE-SYN, PWY-4984, PWY-4983, PWY-5004
- L-aspartate + L-citrulline + ATP => H+ + L-arginino-succinate + diphosphate + AMP in the CCO-CYTOSOL. L-Citrulline:L-aspartate ligase (AMP-forming) (EC 6.3.4.5), encoded by (HS05425) or (YOL058W) or (G-294).
- L-arginino-succinate <=> L-arginine + fumarate in the CCO-CYTOSOL. N-(L-Argininosuccinate) arginie-lyase (EC 4.3.2.1), encoded by (b3960) or (HS10034) or (YHR018C) or (G-295).

PWY-7657, PWY-6808, PWY-6973, PWY-6974, PWY-7438
- dTDP-3,4-didehydro-2,6-dideoxy-alpha-D-glucose + NADPH + H+ => dTDP-4-dehydro-2,6-dideoxy-alpha-D-threo-hexopyranose + NADP+ in the CCO-CYTOSOL. RXN-16262 (EC 1.1.1.384), encoded by (G-14478) or (G-14868) or (G-12399).

coenzyme M biosynthesis I
- phosphoenolpyruvate + sulfite + H+ => (2R)-phospho-3-sulfolactate in the CCO-CYTOSOL. 4.4.1.19-RXN, encoded by G-1622.
- (2R)-phospho-3-sulfolactate + H2O => (2R)-3-sulfolactate + phosphate in the CCO-CYTOSOL. (R)-2-phospho-3-sulfolactate phosphohydrolase (EC 3.1.3.71), encoded by G-1623.

PWY66-301, PWY-5394, PWY-5405, PWY-5049, PWY-5071
- tetrahydrobiopterin + L-tyrosine + oxygen => L-dopa + 4alpha-hydroxy-tetrahydrobiopterin in the CCO-CYTOSOL. L-tyrosine hydroxylase (EC 1.14.16.2), encoded by () or (HS11459).

L-ascorbate degradation IV
- L-idonate + NAD+ => 5-dehydro-D-gluconate + NADH + H+ in the CCO-CYTOSOL. L-Idonate:NAD oxidoreductase (EC 1.1.1.366), encoded by (G-12487) or (b4267).
- 5-dehydro-D-gluconate => L-threo-tetruronate + glycolaldehyde in the CCO-CYTOSOL. RXN-12109, no gene assigned.

PWY-7251, PWY-5377, PWY-6109
- (3S)-2,3-epoxy-2,3-dihydrosqualene <=> alpha-amyrin in the CCO-CYTOSOL. rxn04332 (EC 5.4.99.40), encoded by (G-27157) or (G-15966) or (AT1G78500) or (G-11026) or (AT1G78960).

tuberonate glucoside biosynthesis
- UDP-alpha-D-glucose + a 12-hydroxyjasmonate => tuberonic acid glucoside + UDP + H+ in the CCO-CYTOSOL. RXN-10690 (EC 2.4.1.-), encoded by (G-11415) or (G-11414).

PWY-7251, PWY-6109
- (3S)-2,3-epoxy-2,3-dihydrosqualene => taraxerol in the CCO-CYTOSOL. (3S)-2,3-epoxy-2,3-dihydrosqualene mutase (cyclizing, taraxerol-forming) (EC 5.4.99.35), encoded by (G-15970) or (G-15969) or (G-15967) or (G-11030).
- (3S)-2,3-epoxy-2,3-dihydrosqualene <=> germanicol in the CCO-CYTOSOL. (3S)-2,3-epoxy-2,3-dihydrosqualenee mutase (cyclizing, germanicol-forming) (EC 5.4.99.34), encoded by G-11029.

cyclohexane-1-carboxylate degradation (anaerobic)
- cyclohexane-1-carboxylate + coenzyme A + ATP + H2O => H+ + cyclohexane-1-carbonyl-CoA + AMP + 2 phosphate in the CCO-CYTOSOL. R281-RXN (EC 6.2.1.-), encoded by G-814.

heme b biosynthesis III (from siroheme)
- 12,18-didecarboxysiroheme + 2 S-adenosyl-L-methionine + 2 a reduced electron acceptor => Fe-coproporphyrin III + 2 5'-deoxyadenosine + 2 L-methionine + 2 acetate + 2 an oxidized electron acceptor + 2 H+ in the CCO-CYTOSOL. RXN-15809 (EC 4.1.3.-), encoded by Mbar_A1793.
- Fe-coproporphyrin III + 2 S-adenosyl-L-methionine => ferroheme b + 2 CO2 + 2 5'-deoxyadenosine + 2 L-methionine in the CCO-CYTOSOL. RXN-15808, encoded by G-34575.

PROTOCATECHUATE-ORTHO-CLEAVAGE-PWY, PWY-5181, PWY-5183, CATECHOL-ORTHO-CLEAVAGE-PWY, PWY-2504, PWY-5431, PWY-6182, PWY-5417, PWY-6957
- H2O + (4,5-dihydro-5-oxofuran-2-yl)-acetate => H+ + 3-oxoadipate in the CCO-CYTOSOL. 3-OXOADIPATE-ENOL-LACTONASE-RXN (EC 3.1.1.24), encoded by G-2289.

homoglutathione biosynthesis
- beta-alanine + gamma-L-glutamyl-L-cysteine + ATP => H+ + phosphate + homoglutathione + ADP in the CCO-CYTOSOL. gamma-L-Glutamyl-L-cysteine:beta-alanine ligase (ADP-forming) (EC 6.3.2.23), encoded by G-14595.

coumestrol biosynthesis
- H+ + (S)-dihydrodaidzein + NADPH + oxygen => 2'-hydroxydihydrodaidzein + NADP+ + H2O in the CCO-CYTOSOL. RXN-11641 (EC 1.14.13.89), no gene assigned.
- 2'-hydroxydihydrodaidzein => 3,9-dihydroxypterocarp-6a-en + H2O in the CCO-CYTOSOL. RXN-11642, no gene assigned.

PWY-7498, PWY-7160, PWY-5391, PWY-6266
- myricetin + S-adenosyl-L-methionine => H+ + laricitrin + S-adenosyl-L-homocysteine in the CCO-CYTOSOL. S-adenosyl-L-methionine:myricetin O-methyltransferase (EC 2.1.1.267), encoded by (G-27147) or (G-15484) or (G-9732).
- laricitrin + S-adenosyl-L-methionine => syringetin + S-adenosyl-L-homocysteine + H+ in the CCO-CYTOSOL. S-adenosyl-L-methionine:myricetin O-methyltransferase (EC 2.1.1.267), encoded by (G-27147) or (G-15484) or (G-9732).

L-malate degradation I
- (S)-malate + H+ => (S)-lactate + CO2 in the CCO-CYTOSOL. malolactic enzyme (EC 4.1.1.101), encoded by G-44086.

PWY-6787, PWY-5152
- H+ + (2S)-eriodictyol + NADPH + oxygen => (2S)-dihydrotricetin + NADP+ + H2O in the CCO-CYTOSOL. flavanone,NADPH:oxygen oxidoreductase, encoded by (G-9311) or (G-9312).

PWY-801, PWY-6293, PWY-821, HOMOCYSDEGR-PWY, PWY-5328, PWY-6292
- L-cystathionine => H+ + (2Z)-2-aminobut-2-enoate + L-cysteine in the CCO-CYTOSOL. RXN-14048, encoded by (YAL012W) or (G-6564) or (HS04050).

PWY-7183, PWY-7194, PWY-7196, PWY-7208
- 5-phospho-alpha-D-ribose 1-diphosphate + uracil => diphosphate + UMP in the CCO-CYTOSOL. UMP:pyrophosphate phosphoribosyltransferase (EC 2.4.2.9), encoded by (b2498) or (AT3G53900) or (YHR128W).

N-glucosylnicotinate metabolism
- UDP-alpha-D-glucose + nicotinate <=> N-glucosylnicotinate + UDP in the CCO-CYTOSOL. UDPglucose:nicotinate N-glucosyltransferase (EC 2.4.1.196), no gene assigned.

PWY-7476, PWY-7468
- benzoate + UDP-alpha-D-glucose => benzoyl-beta-D-glucopyranose + UDP in the CCO-CYTOSOL. RXN-11660 (EC 2.4.1.-), encoded by (G-18035) or (AT2G43820).

PWY-6482, PWY-7546
- a diphthine-[translation elongation factor 2] + ammonium + ATP => H+ + a diphthamide-[translation elongation factor 2] + AMP + diphosphate in the CCO-CYTOSOL. diphthamide synthase (EC 6.3.1.14), encoded by YLR143W.
- an L-histidine-[translation elongation factor 2] + S-adenosyl-L-methionine => a 2-[(3S)-3-amino-3-carboxypropyl]-L-histidine-[translation elongation factor 2] + S-methyl-5'-thioadenosine + H+ in the CCO-CYTOSOL. RXN-11371 (EC 2.5.1.108), encoded by (PH1105) or (YBL071W-A and YKL191W and YIL103W).

L-ascorbate degradation II (bacterial, aerobic)
- H+ + 2,3-dioxo-L-gulonate + NADH => 3-keto-L-gulonate + NAD+ in the CCO-CYTOSOL. 3-Dehydro-L-gulonate:NAD+ 2-oxidoreductase (EC 1.1.1.130), encoded by b3575.
- 3-keto-L-gulonate + ATP => H+ + 3-keto-L-gulonate 6-phosphate + ADP in the CCO-CYTOSOL. ATP:3-dehydro-L-gulonate 6-phosphotransferase, encoded by b3580.

atrazine degradation II
- atrazine + oxygen + a reduced electron acceptor => deethylatrazine + acetaldehyde + H2O + an oxidized electron acceptor in the CCO-CYTOSOL. R461-RXN, encoded by G-10323.
- atrazine + oxygen + a reduced electron acceptor => deethylsimazine + acetone + H2O + an oxidized electron acceptor in the CCO-CYTOSOL. R462-RXN, encoded by G-10323.

[2Fe-2S] iron-sulfur cluster biosynthesis
- an [L-cysteine desulfurase] + L-cysteine => an S-sulfanyl-[L-cysteine desulfurase] + L-alanine in the CCO-CYTOSOL. IscS (EC 2.8.1.7), encoded by (b2530) or (BSU29590) or (YCL017C) or (HS01304).

PWY-6854, PWY-5934
- 2 an Fe(III)-siderophore + NADH => 2 an Fe(II)-siderophore + NAD+ + H+ in the CCO-CYTOSOL. NADH:Fe2+ oxidoreductase (EC 1.16.1.7), encoded by () or (AT5G49740) or (G-10685) or (G-10684).
- an Fe(II)-siderophore + H+ => a siderophore + Fe2+ in the CCO-CYTOSOL. RXN-14960, no gene assigned.

methylaspartate cycle
- mesaconate + succinyl-CoA => 2-methylfumaryl-CoA + succinate in the CCO-CYTOSOL. succinyl-CoA:mesaconate CoA-transferase, encoded by rrnAC0683.

PWY-5353, PWY-6603
- a [glycerolipid]-linoleate + oxygen + 2 a ferrocytochrome b5 + 2 H+ => a [glycerolipid]-gamma-linolenate + 2 a ferricytochrome b5 + 2 H2O in the CCO-CYTOSOL. RXN-11680 (EC 1.14.19.47), encoded by (G-43780) or (G-9611) or (G-10797) or (G-12185) or (G-12184).

rotenoid biosynthesis II
- rot-2'-enonate + H+ + an oxidized electron acceptor => deguelin + a reduced electron acceptor in the CCO-CYTOSOL. RXN-11206, no gene assigned.

indole-3-acetate inactivation I
- 7-hydroxy-2-oxindole-3-acetic-acid + a glucosylated D-glucose acceptor => 7-hydroxy-2-oxindole-3-acetate glucoside + a non glucosylated D-glucose acceptor in the CCO-CYTOSOL. RXN-3183 (EC 2.4.1.-), no gene assigned.

sulfur volatiles biosynthesis
- thiocyanate + S-adenosyl-L-methionine => methyl thiocyanate + S-adenosyl-L-homocysteine in the CCO-CYTOSOL. RXN-12189 (EC 2.1.1.-), encoded by (G-12573) or (G-12571).

GLYCEROLMETAB-PWY, PWY-6131, PWY-7003, GOLPDLCAT-PWY
- glycerol + NAD+ <=> H+ + dihydroxyacetone + NADH in the CCO-CYTOSOL. Glycerol:NAD+ oxidoreductase (EC 1.1.1.6), encoded by (b3945) or () or (G-3541).

PWY-6909, THISYNARA-PWY
- glycine + a [protein]-L-cysteine + NAD+ => 2-carboxylate-4-methyl-5-beta-(ethyl adenosine 5-diphosphate) thiazole + nicotinamide + a [protein]-2-aminoprop-2-enoate + 3 H2O + 2 H+ in the CCO-CYTOSOL. RXNQT-4300 (EC 2.8.1.-), encoded by (G3O-154) or (AT5G54770).
- 2-carboxylate-4-methyl-5-beta-(ethyl adenosine 5-diphosphate) thiazole + H2O => AMP + 4-methyl-5-(2-phosphooxyethyl)thiazole + CO2 + H+ in the CCO-CYTOSOL. RXNQT-4301, encoded by (G3O-154) or (AT5G54770).

1-tuberculosinyladenosine biosynthesis
- geranylgeranyl diphosphate => tuberculosinyl diphosphate in the CCO-CYTOSOL. Rv3377c (EC 5.5.1.16), encoded by Rv3377c.
- tuberculosinyl diphosphate + H2O => tuberculosinol + diphosphate in the CCO-CYTOSOL. Rv3378c (EC 3.1.7.8), encoded by Rv3378c.

2-methylcitrate cycle II
- (2S,3S)-2-methylcitrate => H2O + 2-methyl-trans-aconitate in the CCO-CYTOSOL. (2S,3S)-2-hydroxybutane-1,2,3-tricarboxylate hydro-lyase (2-methyl-trans-aconitate forming) (EC 4.2.1.117), encoded by G-10386.
- 2-methyl-trans-aconitate => cis-2-methylaconitate in the CCO-CYTOSOL. 2-methylaconitate isomerase, encoded by G-10387.

pinitol biosynthesis I
- S-adenosyl-L-methionine + myo-inositol => H+ + S-adenosyl-L-homocysteine + D-ononitol in the CCO-CYTOSOL. 2.1.1.129-RXN, encoded by G-12581.
- D-ononitol => D-pinitol in the CCO-CYTOSOL. RXN-12208, no gene assigned.

adenine and adenosine salvage V
- inosine + ATP => H+ + IMP + ADP in the CCO-CYTOSOL. ATP:inosine 5'-phosphotransferase (EC 2.7.1.73), encoded by (b0477) or ().

PWY-7638, PWY-5288, PWY-5944, CAROTENOID-PWY
- all-trans-beta-carotene + oxygen + NADH + H+ => beta-cryptoxanthin + H2O + NAD+ in the CCO-CYTOSOL. rxn07389, encoded by (G-43904) or (G-43902) or (G-11387) or (G-9538) or (AT5G52570) or (AT4G25700).
- beta-cryptoxanthin + oxygen + NADH + H+ => zeaxanthin + H2O + NAD+ in the CCO-CYTOSOL. rxn07390, encoded by (G-43904) or (G-43902) or (G-11387) or (G-9538) or (AT5G52570) or (AT4G25700).

4-hydroxybenzoate biosynthesis III (plants)
- 3S-(4-hydroxyphenyl)-3-hydroxy-propanoyl-CoA + NAD+ => 4-hydroxybenzoyl-acetyl-CoA + NADH + H+ in the CCO-CYTOSOL. RXN-11245 (EC 1.1.1.35), no gene assigned.
- 4-hydroxybenzoyl-acetyl-CoA + coenzyme A => 4-hydroxybenzoyl-CoA + acetyl-CoA in the CCO-CYTOSOL. RXN-11246 (EC 2.3.1.16), encoded by (YIL160C) or (HS00752).

benzenesulfonate degradation
- benzenesulfonate + NADH + oxygen => sulfite + NAD+ + catechol in the CCO-CYTOSOL. BSDOSALCAL-RXN (EC 1.14.12.-), encoded by () or ().

PWY-1121, PWY-6343
- ferulate + ATP + coenzyme A => feruloyl-CoA + AMP + diphosphate in the CCO-CYTOSOL. 6.2.1.34-RXN, encoded by (G-11568) or (AT1G51680) or (AT1G65060).

PWY-6695, PWY-6696
- oxalate + succinyl-CoA => oxalyl-CoA + succinate in the CCO-CYTOSOL. Succinyl-CoA:oxalate CoA-transferase (EC 2.8.3.2), no gene assigned.
- H+ + oxalyl-CoA => CO2 + formyl-CoA in the CCO-CYTOSOL. Oxalyl-CoA carboxy-lyase (EC 4.1.1.8), encoded by (b2373) or () or (G-12482).

PWY-7235, PWY3O-19
- all-trans-hexaprenyl diphosphate + 4-hydroxybenzoate => 3-hexaprenyl-4-hydroxybenzoate + diphosphate in the CCO-CYTOSOL. rxn03894 (EC 2.5.1.39), encoded by (YNR041C) or (G-14849) or (G-15037).
- 3-hexaprenyl-4-hydroxybenzoate + oxygen + NADPH + H+ => 3,4-dihydroxy-5-all-trans-hexaprenylbenzoate + H2O + NADP+ in the CCO-CYTOSOL. RXN3O-58 (EC 1.14.13.-), encoded by YGR255C.

PWY-7492, PWY-7736, PWY-7721, PWY-7720, PWY-6659, PWY-7517, PWY-5120, PWY-5863, PWY-7392, PWY-5121, PWY-5910, PWY-6146, PWY-6691
- (2E,6E)-farnesyl diphosphate + isopentenyl diphosphate => geranylgeranyl diphosphate + diphosphate in the CCO-CYTOSOL. trans,trans-Farnesyl-diphosphate:isopentenyl-diphosphate (EC 2.5.1.29), encoded by (G-44303) or (G-44224) or (G-44223) or (G-27190) or (G-27103) or (G-17754) or (G-12457) or (G-11337) or (G-11385) or (HS07859) or (G-11193) or (YPL069C) or (GGPS1-C) or (G-9077) or (AT1G49530) or (AT2G18640) or (AT3G14550) or (AT2G23800) or (AT4G36810).

PWY-3462, PWY-3481
- H+ + L-arogenate => CO2 + H2O + L-phenylalanine in the CCO-CYTOSOL. L-Arogenate hydro-lyase (decarboxylating) (EC 4.2.1.91), encoded by (G-14927) or () or () or ().

phaselate biosynthesis
- trans-caffeoyl-CoA + (S)-malate => phaselate + coenzyme A in the CCO-CYTOSOL. RXN-10825, encoded by G-11490.

PWY66-366, PWY-5523, PWY-5507, P381-PWY, PWY-6168, RIBOSYN2-PWY
- riboflavin + ATP => H+ + FMN + ADP in the CCO-CYTOSOL. ATP:riboflavin 5'-phosphotransferase (EC 2.7.1.26), encoded by (b0025) or (HS05938) or (AT4G21470) or (G-11174) or (YDR236C).

PWY-5956, PWY-5961
- versicolorin B + NADP+ => versicolorin A + NADPH + H+ in the CCO-CYTOSOL. RXN-9495 (EC 1.3.1.-), encoded by G-10728.
- 6-demethylsterigmatocystin + S-adenosyl-L-methionine => H+ + S-adenosyl-L-homocysteine + sterigmatocystin in the CCO-CYTOSOL. 2.1.1.109-RXN, encoded by G-10729.

PWY-7675, KDOSYN-PWY, LPSSYN-PWY, KDO-NAGLIPASYN-PWY, PWY-6467
- lipid IVA + CMP-3-deoxy-beta-D-manno-octulosonate => H+ + alpha-Kdo-(2->6)-lipid IVA + CMP in the CCO-CYTOSOL. 3-deoxy-D-manno-octulosonic acid transferase (EC 2.4.99.12), encoded by (b3633) or (G-11886) or (CPn_0154).

PWY-6160, PWY-6165, PWY-5197
- D-glyceraldehyde 3-phosphate => enolaldehyde + phosphate in the CCO-CYTOSOL. RXN-8075 (EC 4.2.3.-), encoded by G-11158.
- enolaldehyde => methylglyoxal in the CCO-CYTOSOL. RXN-10054, no gene assigned.

abscisic acid degradation to neophaseic acid
- 2-cis-abscisate + NADPH + H+ + oxygen => 9'-hydroxyabscisate + NADP+ + H2O in the CCO-CYTOSOL. abscesic acid 9'-hydroxylase (EC 1.14.13.-), encoded by (AT3G19270) or (AT5G45340) or (AT2G29090) or (AT4G19230).
- 9'-hydroxyabscisate => neophaseate in the CCO-CYTOSOL. RXN-16461, no gene assigned.

benzoate biosynthesis III (CoA-dependent, non-beta-oxidative)
- 3-hydroxy-3-phenylpropanoyl-CoA => benzaldehyde + acetyl-CoA in the CCO-CYTOSOL. RXN-11278, no gene assigned.

PWY-6857, PWY-6861
- all-trans-retinol + NADP+ <=> all-trans-retinal + NADPH + H+ in the CCO-CYTOSOL. retinol: NADP+ oxidoreductase (EC 1.1.1.300), encoded by (HS06673) or (UNQ835/PRO1773) or (CGI-82) or (HS08684) or (UNQ9375/PRO34191) or (HS01358).
- an all-trans retinol-[cellular-retinol-binding-protein] + a phosphatidylcholine => a cellular-retinol-binding protein + an all-trans-retinyl ester + a 2-acyl 1-lyso-phosphatidylcholine in the CCO-CYTOSOL. 2.3.1.135-RXN, encoded by HS04474.

guanylyl molybdenum cofactor biosynthesis
- MoO2-molybdopterin cofactor + GTP + H+ => guanylyl molybdenum cofactor + diphosphate in the CCO-CYTOSOL. GTP:molybdenum cofactor guanylyltransferase (EC 2.7.7.77), encoded by b3857.

ferrichrome biosynthesis
- N5-hydroxy-L-ornithine + acetyl-CoA => N5-acetyl-N5-hydroxy-L-ornithine + coenzyme A in the CCO-CYTOSOL. N-hydroxyornithine acetyltransferase (EC 2.3.1.-), encoded by () or (G-11726).
- 3 N5-acetyl-N5-hydroxy-L-ornithine + 3 glycine + Fe3+ + 3 ATP => ferrichrome + 3 AMP + 3 diphosphate + 3 H2O + 6 H+ in the CCO-CYTOSOL. RXN-15983 (EC 6.3.2.-), encoded by () or (G-43714).

fatty acid alpha-oxidation I (plants)
- a 2,3,4-saturated fatty acid + oxygen => a 2(R)-hydroperoxy fatty acid in the CCO-CYTOSOL. RXN-4121 (EC 1.13.11.-), encoded by (G-12016) or ().

GLUCONEO-PWY, GLYCOLYSIS, GLYCOLYSIS-TCA-GLYOX-BYPASS, GLYCOLYSIS-E-D, PWY-5484, HEXITOLDEGSUPER-PWY, P441-PWY, P461-PWY, PWY-7345, P23-PWY
- H2O + pyruvate + ATP => 2 H+ + phosphate + phosphoenolpyruvate + AMP in the CCO-CYTOSOL. ATP:pyruvate,water phosphotransferase (EC 2.7.9.2), encoded by (b1702) or ().

PWY-6309, TRPCAT-PWY, PWY-6505, PWY-6954, PWY-2504
- L-kynurenine + H2O => H+ + L-alanine + anthranilate in the CCO-CYTOSOL. L-Kynurenine hydrolase (EC 3.7.1.3), encoded by (HS03952) or (G-11454) or (G-5485).

ent -kaurene biosynthesis II
- geranylgeranyl diphosphate => ent-kaurene + diphosphate in the CCO-CYTOSOL. RXN-11778, encoded by (G-12303) or (G-12283) or (G-12274).
- geranylgeranyl diphosphate + H2O => ent-16-a-hydroxy-kaurene + diphosphate in the CCO-CYTOSOL. RXN-11779, encoded by (G-12303) or (G-12283) or (G-12274).

L-histidine degradation II
- H2O + N-formimino-L-glutamate => ammonium + N-formyl-L-glutamate in the CCO-CYTOSOL. N-formimidoyl-L-glutamate iminohydrolase (EC 3.5.3.13), encoded by G-9040.
- H2O + N-formyl-L-glutamate => L-glutamate + formate in the CCO-CYTOSOL. N-formyl-L-glutamate amidohydrolase (EC 3.5.1.68), encoded by G-9041.

mercaptosuccinate degradation
- 2-mercaptosuccinate + oxygen => sulfinosuccinate + H+ in the CCO-CYTOSOL. RXN-16014 (EC 1.13.11.-), encoded by G-43742.
- sulfinosuccinate + H2O => succinate + sulfite + H+ in the CCO-CYTOSOL. RXN-16015, no gene assigned.

gossypetin metabolism
- quercetin + NADPH + oxygen + H+ => gossypetin + NADP+ + H2O in the CCO-CYTOSOL. quercetin 8-hydroxylase (EC 1.14.99.-), no gene assigned.
- UDP-alpha-D-glucose + gossypetin => gossypetin 7-O-glucoside + UDP + H+ in the CCO-CYTOSOL. RXN-15523 (EC 2.4.1.237), no gene assigned.

PWY-6941, PWY-6534, PWY-6318, 2PHENDEG-PWY, PWY-6071, ANAPHENOXI-PWY, BENZCOA-PWY
- phenylacetaldehyde + H2O + NAD+ <=> phenylacetate + NADH + 2 H+ in the CCO-CYTOSOL. Phenylacetaldehyde:NAD+ oxidoreductase (EC 1.2.1.39), encoded by (b1385) or (G-14769) or (G-12088) or (G-11841) or () or (G-112) or (G-38) or (G-10421) or (G-10422) or (YMR170C) or (YMR169C) or (HS01061) or (HS06992) or (cg3096).

D-glucuronate degradation I
- NAD+ + L-gulonate <=> H+ + NADH + 3-keto-L-gulonate in the CCO-CYTOSOL. L-Gulonate:NAD+ 3-oxidoreductase (EC 1.1.1.45), encoded by G-10078.
- H+ + 3-keto-L-gulonate => L-xylulose + CO2 in the CCO-CYTOSOL. 3-Dehydro-L-gulonate carboxy-lyase (EC 4.1.1.34), no gene assigned.

CALVIN-PWY, PHOTOALL-PWY, PWY-6886, PWY-7218, PWY-7124, PWY0-1517
- glycerone phosphate + D-erythrose 4-phosphate <=> D-sedoheptulose-1,7-bisphosphate in the CCO-CYTOSOL. Sedoheptulose 1,7-bisphosphate D-glyceraldehyde-3-phosphate-lyase (EC 4.1.2.-), encoded by (b2925) or () or (G-403) or (G-402).

GALACTITOLCAT-PWY, HEXITOLDEGSUPER-PWY
- D-tagatofuranose 6-phosphate <=> keto-L-tagatose 6-phosphate in the CCO-CYTOSOL. RXN-16992, no gene assigned.
- galactitol 1-phosphate + NAD+ <=> keto-L-tagatose 6-phosphate + NADH + H+ in the CCO-CYTOSOL. 1.1.1.251-RXN, encoded by b2091.

PWY-5269, PWY-7509
- a CDP-diacylglycerol + an L-1-phosphatidyl-sn-glycerol => a cardiolipin + CMP + H+ in the CCO-CYTOSOL. RXN-8141 (EC 2.7.8.41), encoded by (G-27161) or (AT4G04870).

Kdo transfer to lipid IVA II
- alpha-Kdo-(2->6)-lipid IVA + ATP => H+ + 4-O-phospho-alpha-Kdo-(2->6)-lipid IVA + ADP in the CCO-CYTOSOL. 3-deoxy-D-manno-octulosonic acid kinase (EC 2.7.1.166), encoded by HI0260.1.

ursodeoxycholate biosynthesis (bacteria)
- chenodeoxycholate + NAD+ => 7-oxolithocholate + NADH + H+ in the CCO-CYTOSOL. chenodeoxycholate dehydrogenase (EC 1.1.1.159), no gene assigned.
- 7-oxolithocholate + NADPH + H+ => ursodeoxycholate + NADP+ in the CCO-CYTOSOL. RXN-16034 (EC 1.1.1.201), encoded by G-43760.

PWY-7268, PWY-7245, PWY-5768
- acetaldehyde + NADP+ + H2O => acetate + NADPH + 2 H+ in the CCO-CYTOSOL. Acetaldehyde:NADP+ oxidoreductase (EC 1.2.1.4), encoded by (b3588) or (G-10420) or (G-10421) or (G-10422).

PWY-6368, PWY-6580
- a 1-phosphatidyl-1D-myo-inositol 3-phosphate + H2O => an L-1-phosphatidyl-inositol + phosphate in the CCO-CYTOSOL. 1-phosphatidyl-1D-myo-inositol-3-phosphate 3-phosphohydrolase (EC 3.1.3.64), encoded by (HS02045) or (HS08920) or (HS10404) or (HS11932) or () or (YKL212W).

indole-3-acetate inactivation VI
- oxindole-3-acetyl-aspartate-N-beta-glucosyl-beta-1,4-glucose + a non glucosylated D-glucose acceptor => oxindole-3-acetyl-aspartate-N-beta-glucose + a glucosylated D-glucose acceptor in the CCO-CYTOSOL. RXN-9102 (EC 2.4.1.-), no gene assigned.
- 2-oxindole-3-acetyl-L-aspartate + a glucosylated D-glucose acceptor => oxindole-3-acetyl-aspartate-N-beta-glucose + a non glucosylated D-glucose acceptor in the CCO-CYTOSOL. RXN-9097 (EC 2.4.1.-), no gene assigned.

PWY-5129, PWY-7119
- D-erythro-sphinganine + ATP => H+ + sphinganine 1-phosphate + ADP in the CCO-CYTOSOL. ATP:sphinganine 1-phosphotransferase (EC 2.7.1.91), encoded by (YOR171C) or (YLR260W) or (At4G21540).

PWY-7622, PWY-7328, PWY-6397, PWY-6404, OANTIGEN-PWY
- UDP-alpha-D-galactose <=> UDP-alpha-D-galactofuranose in the CCO-CYTOSOL. UDP-D-galactopyranose furanomutase (EC 5.4.99.9), encoded by (b2036) or (G-43854) or (Rv3809c).

PWY-5288, PWY-7636
- canthaxanthin + NADH + H+ + oxygen => adonirubin + NAD+ + H2O in the CCO-CYTOSOL. RXN-8186 (EC 1.14.13.129), encoded by (G-43902) or (G-43892) or (G-9523) or (G-9538).
- adonirubin + NADH + H+ + oxygen => 3S,3'S-astaxanthin + NAD+ + H2O in the CCO-CYTOSOL. RXN-8187 (EC 1.14.13.129), encoded by (G-43902) or (G-43892) or (G-9523) or (G-9538).

PWY3DJ-12, PWY-7277
- D-erythro-sphinganine + palmitoyl-CoA => C16 dihydroceramide + coenzyme A + H+ in the CCO-CYTOSOL. RXN3DJ-118-CPD-13612/PALMITYL-COA//CPD66-40/CO-A/PROTON.45., encoded by G66-37868.
- C16 dihydroceramide + 2 a ferrocytochrome b5 + oxygen + 2 H+ => sphing-4-enine-16-ceramide + 2 a ferricytochrome b5 + 2 H2O in the CCO-CYTOSOL. RXN-16332-CPD66-40/FERROCYTOCHROME-B5/OXYGEN-MOLECULE/PROTON//CPD66-41/FERRICYTOCHROME-B5/WATER.86. (EC 1.14.19.17), encoded by (HS07099) or (AT4G04930).

PWY-6572, PWY-7646
- 4-deoxy-beta-D-gluc-4-enuronosyl-(1,3)-N-acetyl-D-galactosamine 4-sulfate + H2O => H+ + 4-deoxy-beta-D-gluc-4-enuronosyl-(1,3)-N-acetyl-D-galactosamine + sulfate in the CCO-CYTOSOL. 4-Deoxy-beta-D-gluc-4-enuronosyl-(1,3)-N-acetyl-D-galactosamine-4- (EC 3.1.6.9), no gene assigned.
- 4-deoxy-beta-D-gluc-4-enuronosyl-(1,3)-N-acetyl-D-galactosamine + H2O => 4-deoxy-L-threo-hex-4-enopyranuronate + N-acetyl-D-galactosamine in the CCO-CYTOSOL. gellan tetrasaccharide unsaturated glucuronyl hydrolase (EC 3.2.1.179), encoded by (gbs1889) or (G-12559).

phosphate acquisition
- methylphosphate + H2O => methanol + phosphate in the CCO-PERI-BAC. ACID-PHOSPHATASE-RXN[CCO-PERI-BAC]-CPD-10815/WATER//METOH/Pi.40. (EC 3.1.3.2), encoded by b4055.
- methylphosphate + H2O => methanol + phosphate in the CCO-CYTOSOL. ACID-PHOSPHATASE-RXN[CCO-CYTOSOL]-CPD-10815/WATER//METOH/Pi.39. (EC 3.1.3.2), encoded by (G-11592) or (G-11593) or (G-11594) or (G-11598) or () or (G-11602) or (G-11603) or (G-11604) or (AT2G27190) or (AT5G34850).

PWY-7594, PWY-7596
- a 1-linoleoyl 2-acyl-sn-glycerol 3-phosphate + oxygen + 2 a reduced ferredoxin [iron-sulfur] cluster + 2 H+ => a 1-gamma-linolenoyl 2-acyl-sn-glycerol 3-phosphate + 2 H2O + 2 an oxidized ferredoxin [iron-sulfur] cluster in the CCO-CYTOSOL. RXN-16069 (EC 1.14.19.46), encoded by (G-14775) or (G-10796).

L-tryptophan degradation II (via pyruvate)
- L-tryptophan <=> indole + 2-aminoprop-2-enoate + H+ in the CCO-CYTOSOL. RXN-15578, encoded by (b3708) or (G-5783) or () or (G-5781).

PWY-922, PWY-5910, PWY66-5, ERGOSTEROL-SYN-PWY, PWY-6146, PWY-7391
- (R)-mevalonate 5-phosphate + ATP <=> (R)-mevalonate diphosphate + ADP in the CCO-CYTOSOL. ATP:(R)-5-phosphomevalonate phosphotransferase (EC 2.7.4.2), encoded by (HS08830) or () or (YMR220W).
- (R)-mevalonate diphosphate + ATP => isopentenyl diphosphate + CO2 + ADP + phosphate in the CCO-CYTOSOL. ATP:(R)-5-diphosphomevalonate carboxy-lyase (dehydrating) (EC 4.1.1.33), encoded by (HS09566) or (AT2G38700) or (YNR043W).

PWY-5497, PWY-3661, SERDEG-PWY
- L-serine => H+ + 2-aminoprop-2-enoate + H2O in the CCO-CYTOSOL. L-Serine hydro-lyase (deaminating), encoded by (b4471) or (b1814) or (b3117) or (b2797) or (HS05952) or (G-6543) or () or (HS06616).

PWY-7398, PWY-6792
- feruloyl-CoA + 2-oxoglutarate + oxygen => 6'-hydroxyferuloyl-CoA + succinate + CO2 in the CCO-CYTOSOL. feruloyl-coA 6'-hydroxylase (EC 1.14.11.-), encoded by (IbF6H2-1-1) or (G-14899) or (At3G13610).
- 6'-hydroxyferuloyl-CoA => scopoletin + coenzyme A in the CCO-CYTOSOL. RXN-12350, no gene assigned.

PWY-6984, PWY0-522
- H+ + (R)-lipoate + ATP => lipoyl-adenylate + diphosphate in the CCO-CYTOSOL. ATP:lipoate adenylyltransferase, encoded by (BSU10250) or (G-12044 and G-12043) or (b4386) or (lmo0931) or (lmo0764).

PWY-2541, PWY-6075, ERGOSTEROL-SYN-PWY
- episterol + oxygen + 2 a ferrocytochrome b5 + 2 H+ => ergosta-5,7,24(28)-trien-3beta-ol + 2 H2O + 2 a ferricytochrome b5 in the CCO-CYTOSOL. C-5 sterol desaturase (EC 1.14.19.20), encoded by (AT3G02580) or (G-15477) or (YLR056W).

PWY-5744, PWY-7024, PWY-5749
- (3S)-citramalyl-CoA => pyruvate + acetyl-CoA in the CCO-CYTOSOL. (3S)-Citramalyl-CoA pyruvate-lyase (EC 4.1.3.25), encoded by (Caur_0174) or () or ().

caffeine biosynthesis I
- theobromine + S-adenosyl-L-methionine => H+ + caffeine + S-adenosyl-L-homocysteine in the CCO-CYTOSOL. S-adenosyl-L-methionine:3,7-dimethylxanthine N1-methyltransferase (EC 2.1.1.160), encoded by (G-9085) or () or (G-9084) or (G-9083).

PWY-7784, PWY-6142, PWY-6146, METHANOGENESIS-PWY, PWY-6830, PWY-1723, PWY-1882
- 5,10-methenyltetrahydromethanopterin + H2O <=> H+ + 5-formyl-tetrahydromethanopterin in the CCO-CYTOSOL. 3.5.4.27-RXN, encoded by (G-3061) or (G-353) or (G-373).

dalpatein and dalnigrein biosynthesis
- dalpatein 7-O-beta-D-apiofuranosyl-(1->6)-beta-D-glucopyranoside + H2O => dalpatein + beta-D-apiofuranosyl-(1->6)-D-glucose in the CCO-CYTOSOL. RXN-9163 (EC 3.2.1.161), encoded by G-10510.
- dalnigrein 7-O-beta-D-apiofuranosyl-(1-6)-beta-D-glucopyranoside + H2O => dalnigrein + beta-D-apiofuranosyl-(1->6)-D-glucose in the CCO-CYTOSOL. 3.2.1.161-RXN, encoded by G-10510.

PWY-5285, PWY-5335, SULFUROX-PWY, PWY-5294
- S-sulfanylglutathione + oxygen => S-sulfinatoglutathione + H+ in the CCO-CYTOSOL. S-sulfanylglutathione:oxygen oxidoreductase, encoded by (AFE_0269) or () or ().
- S-sulfinatoglutathione + H2O => glutathione + sulfite + H+ in the CCO-CYTOSOL. RXN-16574, no gene assigned.

PWY-6728, PWY-5690, PWY-5464, TCA, TCA-GLYOX-BYPASS, GLYCOLYSIS-TCA-GLYOX-BYPASS, PWY66-398, PWY-5913, PWY-6969, PWY-5392, P42-PWY, PWY-6146, P23-PWY, PWY-5538, PWY-5537, PWY-7384, PWY-7389
- succinate + ATP + coenzyme A <=> succinyl-CoA + ADP + phosphate in the CCO-MIT-LUM. SUCCCOASYN-RXN[CCO-MIT-LUM]-SUC/ATP/CO-A//SUC-COA/ADP/Pi.42. (EC 6.2.1.5), encoded by HS06116 and HS08877.
- succinate + ATP + coenzyme A <=> succinyl-CoA + ADP + phosphate in the CCO-CYTOSOL. SUCCCOASYN-RXN[CCO-CYTOSOL]-SUC/ATP/CO-A//SUC-COA/ADP/Pi.42. (EC 6.2.1.5), no gene assigned.

PWY-7807, PWY-7805, P121-PWY, PWY66-409, PWY-6610, PWY-6605
- adenine + 5-phospho-alpha-D-ribose 1-diphosphate => AMP + diphosphate in the CCO-CYTOSOL. AMP:pyrophosphate phosphoribosyltransferase (EC 2.4.2.7), encoded by (b0469) or (R02360) or (YML022W) or (AT1G27450) or ().

icosapentaenoate biosynthesis V (8-desaturase, lower eukaryotes)
- (11Z,14Z,17Z)-icosa-11,14,17-trienoyl-CoA + a glycerolipid => a [glycerolipid]-(11Z,14Z,17Z)-icosatrienoate + coenzyme A in the CCO-CYTOSOL. RXN-16100 (EC 2.3.1.-), no gene assigned.
- a [glycerolipid]-(11Z,14Z,17Z)-icosatrienoate + oxygen + 2 a ferrocytochrome b5 + 2 H+ => a [glycerolipid]-icosatetraenoate + 2 H2O + 2 a ferricytochrome b5 in the CCO-CYTOSOL. RXN-16101 (EC 1.14.19.4), encoded by (G-43782) or (G-14793).

4-coumarate degradation (anaerobic)
- 3S-(4-hydroxyphenyl)-3-hydroxy-propanoyl-CoA => 4-hydroxybenzaldehyde + acetyl-CoA in the CCO-CYTOSOL. 3-(4-hydroxyphenyl)-3-hydroxy-propionyl-CoA aldolase (EC 4.1.2.-), encoded by G-15172.

resorcinol degradation
- resorcinol + NADPH + oxygen + H+ => hydroxyquinol + NADP+ + H2O in the CCO-CYTOSOL. Resorcinol,NADPH:oxogen oxidoreductase (2-hydroxylating) (EC 1.14.13.219), encoded by cg1309.

PWY-6328, PWY0-461, PWY-5327, PWY-6381, PWY-6375, PWY-6376, PWY-5468, PWY0-1303, POLYAMSYN-PWY, ARG+POLYAMINE-SYN
- H+ + L-lysine => CO2 + cadaverine in the CCO-CYTOSOL. L-Lysine carboxy-lyase (EC 4.1.1.18), encoded by (b4131) or (b0186) or (VSAL_I0134) or (G-11637) or (SCO2782) or () or () or (G-9554).

P224-PWY, DISSULFRED-PWY, PWY-6683, SULFMETII-PWY, PWY-5340, SO4ASSIM-PWY, PWY-5345, SULFATE-CYS-PWY, PWY-821, PWY-5278, PWY-5308, PWY-6676, PWY-5306
- H+ + sulfate + ATP <=> adenosine 5'-phosphosulfate + diphosphate in the CCO-CYTOSOL. ATP:sulfate adenylyltransferase (EC 2.7.7.4), encoded by (b2752 and b2751) or (Alvin_2449 and Alvin_2448) or (HS06566) or (HS07544) or (R00943 and R01111) or (Alvin_1118) or (G-9596) or (G-9568) or () or () or (AT1G19920) or (AT5G43780) or (AT4G14680) or (AT3G22890) or (YJR010W) or ().

PWY4FS-4, PHOSLIPSYN2-PWY, PWY4FS-5
- H+ + N-dimethylethanolamine phosphate + CTP => CDP-N-dimethylethanolamine + diphosphate in the CCO-CYTOSOL. RXN4FS-3 (EC 2.7.7.-), no gene assigned.
- CDP-N-dimethylethanolamine + 1,2-dipalmitoylglycerol => 1,2-dipalmitoyl-phosphatidyl-N-dimethylethanolamine + CMP + H+ in the CCO-CYTOSOL. RXN4FS-4-CPD4FS-1/CPD66-34//CPD-17315/CMP/PROTON.40. (EC 2.7.8.-), no gene assigned.

PWY-7325, PWY-5060, PWY-2083, PWY-3097
- (2S)-naringenin + oxygen + NADPH => apigenin + NADP+ + 2 H2O in the CCO-CYTOSOL. RXN-7650 (EC 1.14.13.-), encoded by (G-17649) or (G-9216).

PWY-6050, PWY-6072
- dimethyl sulfoxide + NADH + H+ <=> dimethyl sulfide + H2O + NAD+ in the CCO-CYTOSOL. RXN-9739, encoded by () or ().

geranyl acetate biosynthesis
- geraniol + acetyl-CoA => geranyl acetate + coenzyme A in the CCO-CYTOSOL. RXN-9192 (EC 2.3.1.84), encoded by () or (G-10527).
- geranyl acetate + H2O => H+ + geraniol + acetate in the CCO-CYTOSOL. RXN-9194 (EC 3.1.1.-), encoded by () or () or () or () or () or () or () or ().